One subsystem of Path2Models BMID000000141604, a genome-scale metabolic model of Salinispora tropica (strain ATCC BAA-916 / DSM 44818 / CNB-440): 6 reactions and 11 genes.
The model assigns no subsystems; reactions are grouped by the KEGG pathway of their KEGG reaction, so a group may be only a fragment of its pathway. Arrows are two-way because the pipeline did not curate directions.

1. Homogentisate:oxygen 1,2-oxidoreductase (decyclizing), EC 1.13.11.5
   H(+) + 4-maleylacetoacetate ⇌ homogentisate + dioxygen  (intracellular)
   Genes: STROP_RS21475 [Strop_4258] or MetaCyc_GI49_4314_MONOMER

2. 4-fumarylacetoacetate fumarylhydrolase, EC 3.7.1.2
   H2O + 4-fumarylacetoacetate(2-) ⇌ H(+) + acetoacetate + fumarate(2-)  (intracellular)
   Genes: fahA [Strop_4256] or MetaCyc_GI49_4312_MONOMER

3. 2-phenylacetamide amidohydrolase, EC 3.5.1.4
   H(+) + H2O + 2-phenylacetamide ⇌ H(+) + NH4(+) + phenylacetate  (intracellular)
   Genes: STROP_RS04670 [Strop_0921] or STROP_RS17105 [Strop_3411] or STROP_RS17695 [Strop_3520]

4. R05551, EC 3.5.1.4, 3.5.1.49
   H2O + acrylamide ⇌ acrylate + NH4(+)  (intracellular)
   Genes: STROP_RS04670 [Strop_0921] or STROP_RS17105 [Strop_3411] or STROP_RS17695 [Strop_3520] or MetaCyc_GI49_936_MONOMER or MetaCyc_GI49_2239_MONOMER or MetaCyc_GI49_3449_MONOMER or MetaCyc_GI49_3565_MONOMER

5. Acrylonitrile aminohydrolase, EC 3.5.5.1, 3.5.5.5, 3.5.5.7
   H(+) + 2 H2O + acrylonitrile ⇌ H(+) + acrylate + NH4(+)  (intracellular)

6. acrylamide hydro-lyase, EC 4.2.1.66, 4.2.1.84
   H2O + acrylonitrile ⇌ acrylamide  (intracellular)

Genes: STROP_RS21475, MetaCyc_GI49_4314_MONOMER, fahA, MetaCyc_GI49_4312_MONOMER, STROP_RS04670, STROP_RS17105, STROP_RS17695, MetaCyc_GI49_936_MONOMER, MetaCyc_GI49_2239_MONOMER, MetaCyc_GI49_3449_MONOMER, MetaCyc_GI49_3565_MONOMER

Subsystem: Styrene degradation